Latilactobacillus_curvatus_ELA214388_testmultiplegenomes (TheMEMOLab/SalmonMicrobialGenomeAtlas_SMGA): Glycine, serine, alanine, and threonine metabolism
Organism: Latilactobacillus curvatus
5 reactions and 7 genes.

- Choline + NAD+ → betaine aldehyde + H+ + NADH in the cytosol. choline dehydrogenase (EC 1.1.1, 1.1.1.1), encoded by Latilactobacillus_curvatus_ELA214388__testmultiplegenomes.RAST.CDS.1150 or Latilactobacillus_curvatus_ELA214388__testmultiplegenomes.RAST.CDS.1326 or Latilactobacillus_curvatus_ELA214388__testmultiplegenomes.RAST.CDS.671.
- S-Aminomethyldihydrolipoylprotein + 5,6,7,8-Tetrahydrofolate → Dihydrolipolprotein + 5,10-Methylenetetrahydrofolate + Ammonium in the cytosol. glycine cleavage complex (EC 2.1.2.10), encoded by Latilactobacillus_curvatus_ELA214388__testmultiplegenomes.RAST.CDS.482.
- L-serine + 5,6,7,8-Tetrahydrofolate ⇌ Glycine + H2O + 5,10-Methylenetetrahydrofolate in the cytosol. Glycine Hydroxymethyltransferase, Reversible (EC 2.1.2.1), encoded by Latilactobacillus_curvatus_ELA214388__testmultiplegenomes.RAST.CDS.465.
- 3-Phospho-D-glycerate + NAD+ ⇌ 3-phosphonatooxypyruvate(3-) + H+ + NADH in the cytosol. 3-Phospho-D-glycerateNAD+ 2-oxidoreductase, encoded by Latilactobacillus_curvatus_ELA214388__testmultiplegenomes.RAST.CDS.663.
- L-threonine → 2-Oxobutanoate + Ammonium in the cytosol. L-Threonine Deaminase (EC 4.3.1.19), encoded by Latilactobacillus_curvatus_ELA214388__testmultiplegenomes.RAST.CDS.1130.